# Metabolic pathways - Colius striatus (speckled mousebird) (part 4 of 11)
KEGG pathway csti01100
Organism: Colius striatus (speckled mousebird) (Eukaryotes > Animals > Birds > other Telluraves)
The steps and any description are KEGG's general ones. This genome's genes are matched to them by orthology.

## Cholesterol biosynthesis, FPP => cholesterol (module M00101, partly present)
4. (S)-2,3-Epoxysqualene <=> Lanosterol (R03199, EC 5.4.99.7). Catalysed by lanosterol synthase: LSS (104553151).
5. Lanosterol <=> 4,4-Dimethyl-5alpha-cholesta-8,14,24-trien-3beta-ol. Lanosterol + 3 [Reduced NADPH---hemoprotein reductase] + 3 Oxygen <=> 4,4-Dimethyl-5alpha-cholesta-8,14,24-trien-3beta-ol + Formate + 3 [Oxidized NADPH---hemoprotein reductase] + 4 H2O (R05640, EC 1.14.14.154). Catalysed by sterol 14alpha-demethylase: 104564066.
6. 4,4-Dimethyl-5alpha-cholesta-8,14,24-trien-3beta-ol <=> 14-Demethyllanosterol. 14-Demethyllanosterol + NADP+ <=> 4,4-Dimethyl-5alpha-cholesta-8,14,24-trien-3beta-ol + NADPH + H+ (R05639, EC 1.3.1.70). Catalysed by Delta14-sterol reductase (lamin-B receptor): LBR (104557513).
7. 14-Demethyllanosterol <=> 4alpha-Methylzymosterol-4-carboxylate. 14-Demethyllanosterol + 6 Ferrocytochrome b5 + 3 Oxygen + 6 H+ <=> 4alpha-Methylzymosterol-4-carboxylate + 6 Ferricytochrome b5 + 4 H2O (R07509, EC 1.14.18.9). Catalysed by methylsterol monooxygenase: MSMO1 (104559103).
8. 4alpha-Methylzymosterol-4-carboxylate <=> 3-Keto-4-methylzymosterol. 4alpha-Methylzymosterol-4-carboxylate + NADP+ <=> 3-Keto-4-methylzymosterol + NADPH + H+ + CO2 (R07494, EC 1.1.1.170). Catalysed by sterol-4alpha-carboxylate 3-dehydrogenase (decarboxylating): NSDHL (104558265).
9. 3-Keto-4-methylzymosterol <=> 4alpha-Methylzymosterol. 3-Keto-4-methylzymosterol + NADPH + H+ <=> 4alpha-Methylzymosterol + NADP+ (R07495, EC 1.1.1.270). Catalysed by 17beta-estradiol 17-dehydrogenase / 3beta-hydroxysteroid 3-dehydrogenase: HSD17B7 (104549393).
10. 4alpha-Methylzymosterol <=> 4alpha-Carboxy-5alpha-cholesta-8,24-dien-3beta-ol. 4alpha-Methylzymosterol + 6 Ferrocytochrome b5 + 3 Oxygen + 6 H+ <=> 4alpha-Carboxy-5alpha-cholesta-8,24-dien-3beta-ol + 6 Ferricytochrome b5 + 4 H2O (R12403, EC 1.14.18.9). Catalysed by methylsterol monooxygenase: MSMO1.
11. 4alpha-Carboxy-5alpha-cholesta-8,24-dien-3beta-ol <=> Zymosterone. 4alpha-Carboxy-5alpha-cholesta-8,24-dien-3beta-ol + NADP+ <=> Zymosterone + NADPH + H+ + CO2 (R12404, EC 1.1.1.170). Catalysed by sterol-4alpha-carboxylate 3-dehydrogenase (decarboxylating): NSDHL.
12. Zymosterone <=> Zymosterol. Zymosterone + NADPH + H+ <=> Zymosterol + NADP+ (R12405, EC 1.1.1.270). Catalysed by 17beta-estradiol 17-dehydrogenase / 3beta-hydroxysteroid 3-dehydrogenase: HSD17B7.
13. Zymosterol <=> 5alpha-Cholest-8-en-3beta-ol. Zymosterol + NADPH + H+ <=> 5alpha-Cholest-8-en-3beta-ol + NADP+ (R07498, EC 1.3.1.72). Catalysed by Delta24-sterol reductase: DHCR24 (104550808).
14. 5alpha-Cholest-8-en-3beta-ol <=> Lathosterol. Reaction R03353. No gene is listed for this step.
15. Lathosterol <=> 7-Dehydrocholesterol. Lathosterol + 2 Ferrocytochrome b5 + Oxygen + 2 H+ <=> 7-Dehydrocholesterol + 2 Ferricytochrome b5 + 2 H2O (R07215, EC 1.14.19.20). Catalysed by Delta7-sterol 5-desaturase: SC5D (104555237).
16. 7-Dehydrocholesterol <=> Cholesterol. Cholesterol + NAD+ <=> 7-Dehydrocholesterol + NADH + H+ (R01451, EC 1.3.1.21). Catalysed by 7-dehydrocholesterol reductase: DHCR7 (104549146). Alternatively: Cholesterol + NADP+ <=> 7-Dehydrocholesterol + NADPH + H+ (R01456, EC 1.3.1.21). Catalysed by 7-dehydrocholesterol reductase: DHCR7.

## N-glycan precursor biosynthesis (module M00055, partly present)
1. Dolichyl phosphate <=> N-Acetyl-D-glucosaminyldiphosphodolichol. UDP-N-acetyl-alpha-D-glucosamine + Dolichyl phosphate <=> UMP + N-Acetyl-D-glucosaminyldiphosphodolichol (R05969, EC 2.7.8.15). Catalysed by UDP-N-acetylglucosamine--dolichyl-phosphate N-acetylglucosaminephosphotransferase: DPAGT1 (104553990).
2. N-Acetyl-D-glucosaminyldiphosphodolichol <=> N,N'-Chitobiosyldiphosphodolichol. UDP-N-acetyl-D-glucosamine + N-Acetyl-D-glucosaminyldiphosphodolichol <=> UDP + N,N'-Chitobiosyldiphosphodolichol (R05970, EC 2.4.1.141). Catalysed by beta-1,4-N-acetylglucosaminyltransferase: ALG13 (104561580); beta-1,4-N-acetylglucosaminyltransferase: ALG14 (104561428).
3. N,N'-Chitobiosyldiphosphodolichol <=> (GlcNAc)2 (Man)1 (PP-Dol)1. GDP-D-mannose + N,N'-Chitobiosyldiphosphodolichol <=> GDP + G00003 (R05972, EC 2.4.1.142). Catalysed by beta-1,4-mannosyltransferase: ALG1 (104550033).
4. (GlcNAc)2 (Man)1 (PP-Dol)1 <=> (GlcNAc)2 (Man)2 (PP-Dol)1. GDP-D-mannose + G00003 <=> GDP + G00004 (R05973, EC 2.4.1.132). Catalysed by alpha-1,3/alpha-1,6-mannosyltransferase: ALG2 (104559755).
5. (GlcNAc)2 (Man)2 (PP-Dol)1 <=> (GlcNAc)2 (Man)3 (PP-Dol)1. GDP-D-mannose + G00004 <=> GDP + G00005 (R06238, EC 2.4.1.257). Catalysed by alpha-1,3/alpha-1,6-mannosyltransferase: ALG2.
6. (GlcNAc)2 (Man)3 (PP-Dol)1 <=> (GlcNAc)2 (Man)4 (PP-Dol)1. G00005 + GDP-D-mannose <=> G10526 + GDP (R06127, EC 2.4.1.131). Catalysed by alpha-1,2-mannosyltransferase: ALG11 (104551861).
7. (GlcNAc)2 (Man)4 (PP-Dol)1 <=> (GlcNAc)2 (Man)5 (PP-Dol)1. G10526 + GDP-D-mannose <=> G00006 + GDP (R06128, EC 2.4.1.131). Catalysed by alpha-1,2-mannosyltransferase: ALG11.
8. (GlcNAc)2 (Man)5 (PP-Dol)1 <=> (GlcNAc)2 (Man)6 (PP-Dol)1. Reaction R06258. No gene is listed for this step.
9. (GlcNAc)2 (Man)6 (PP-Dol)1 <=> (GlcNAc)2 (Man)7 (PP-Dol)1. Dolichyl phosphate D-mannose + G10595 <=> Dolichyl phosphate + G10596 (R06259, EC 2.4.1.259). Catalysed by alpha-1,2-mannosyltransferase: ALG9 (104553834).
10. (GlcNAc)2 (Man)7 (PP-Dol)1 <=> (GlcNAc)2 (Man)8 (PP-Dol)1. Dolichyl phosphate D-mannose + G10596 <=> Dolichyl phosphate + G10597 (R06260, EC 2.4.1.260). Catalysed by alpha-1,6-mannosyltransferase: ALG12 (104556137).
11. (GlcNAc)2 (Man)8 (PP-Dol)1 <=> (GlcNAc)2 (Man)9 (PP-Dol)1. Dolichyl phosphate D-mannose + G10597 <=> Dolichyl phosphate + G00007 (R06261, EC 2.4.1.261). Catalysed by alpha-1,2-mannosyltransferase: ALG9.
12. From the substrate of step 1: Dolichyl phosphate <=> Dolichyl beta-D-glucosyl phosphate. UDP-glucose + Dolichyl phosphate <=> UDP + Dolichyl beta-D-glucosyl phosphate (R01005, EC 2.4.1.117). Catalysed by dolichyl-phosphate beta-glucosyltransferase: ALG5 (104557364).
13. Dolichyl beta-D-glucosyl phosphate + (GlcNAc)2 (Man)9 (PP-Dol)1 <=> (Glc)1 (GlcNAc)2 (Man)9 (PP-Dol)1. Reaction R06262. No gene is listed for this step.
14. (Glc)1 (GlcNAc)2 (Man)9 (PP-Dol)1 <=> (Glc)2 (GlcNAc)2 (Man)9 (PP-Dol)1. Dolichyl D-glucosyl phosphate + G10598 <=> Dolichyl phosphate + G10599 (R06263, EC 2.4.1.265). Catalysed by alpha-1,3-glucosyltransferase: ALG8 (104552736).
15. (Glc)2 (GlcNAc)2 (Man)9 (PP-Dol)1 <=> (Glc)3 (GlcNAc)2 (Man)9 (PP-Dol)1. Dolichyl D-glucosyl phosphate + G10599 <=> Dolichyl phosphate + G00008 (R06264, EC 2.4.1.256). Catalysed by alpha-1,2-glucosyltransferase: ALG10 (104549801).

## Citrate cycle (TCA cycle, Krebs cycle) (module M00009, partly present)
1. Acetyl-CoA + Oxaloacetate <=> Citrate. Reaction R00351. No gene is listed for this step.
2. Citrate <=> Isocitrate. Citrate <=> cis-Aconitate + H2O (R01325, EC 4.2.1.3). Catalysed by aconitate hydratase: ACO1 (104550094), ACO2 (104550208). Then: Isocitrate <=> cis-Aconitate + H2O (R01900, EC 4.2.1.3). Catalysed by aconitate hydratase: ACO1, ACO2. Alternatively: Citrate <=> Isocitrate (R01324, EC 4.2.1.3). Catalysed by aconitate hydratase: ACO1, ACO2.
3. Isocitrate <=> 2-Oxoglutarate. Isocitrate + NADP+ <=> Oxalosuccinate + NADPH + H+ (R01899, EC 1.1.1.42). Catalysed by isocitrate dehydrogenase: IDH1 (104558262). Then: Oxalosuccinate <=> 2-Oxoglutarate + CO2 (R00268, EC 1.1.1.42). Catalysed by isocitrate dehydrogenase: IDH1. Alternatively: Isocitrate + NADP+ <=> 2-Oxoglutarate + CO2 + NADPH + H+ (R00267, EC 1.1.1.42). Catalysed by isocitrate dehydrogenase: IDH1. Alternatively: Isocitrate + NAD+ <=> 2-Oxoglutarate + CO2 + NADH + H+ (R00709, EC 1.1.1.41). Catalysed by isocitrate dehydrogenase (NAD+): IDH3A (104550984), 104560944.
4. 2-Oxoglutarate + Enzyme N6-(lipoyl)lysine => [Dihydrolipoyllysine-residue succinyltransferase] S-succinyldihydrolipoyllysine. Reaction R00621 (104550654, OGDHL), as in step 1 of module M00011. Then: Reaction R03316 (104550654, OGDHL), as in step 1 of module M00011. Alternatively: Reaction R01700 (104550654, OGDHL), as in step 1 of module M00011.
5. [Dihydrolipoyllysine-residue succinyltransferase] S-succinyldihydrolipoyllysine => Succinyl-CoA + Enzyme N6-(dihydrolipoyl)lysine. Reaction R02570 (DLST), as in step 2 of module M00011.
6. Enzyme N6-(dihydrolipoyl)lysine <=> Enzyme N6-(lipoyl)lysine. Reaction R07618 (DLD), as in step 3 of module M00011.
7. Succinyl-CoA <=> Succinate. Reaction R00432 (SUCLG1, SUCLG2, SUCLA2), as in step 4 of module M00011. Alternatively: Reaction R00727 (SUCLG1, SUCLG2, SUCLA2), as in step 4 of module M00011.
8. Succinate <=> Fumarate. Reaction R02164 (SDHA, SDHB, SDHC, SDHD), as in step 5 of module M00011.
9. Fumarate <=> (S)-Malate. Reaction R01082 (FH), as in step 6 of module M00011.
10. (S)-Malate <=> Oxaloacetate. Reaction R00342 (MDH1, MDH2), as in step 7 of module M00011.

## De novo purine biosynthesis, PRPP + glutamine => IMP (module M00048, partly present)
1. 5-Phospho-alpha-D-ribose 1-diphosphate + L-Glutamine <=> 5-Phosphoribosylamine. 5-Phosphoribosylamine + Diphosphate + L-Glutamate <=> L-Glutamine + 5-Phospho-alpha-D-ribose 1-diphosphate + H2O (R01072, EC 2.4.2.14). Catalysed by amidophosphoribosyltransferase: PPAT (104556850).
2. 5-Phosphoribosylamine <=> 5'-Phosphoribosylglycinamide. ATP + 5-Phosphoribosylamine + Glycine <=> ADP + Orthophosphate + 5'-Phosphoribosylglycinamide (R04144, EC 6.3.4.13). Catalysed by phosphoribosylamine--glycine ligase / phosphoribosylglycinamide formyltransferase / phosphoribosylformylglycinamidine cyclo-ligase: GART (104550213), 104553807.
3. 5'-Phosphoribosylglycinamide <=> 5'-Phosphoribosyl-N-formylglycinamide. 10-Formyltetrahydrofolate + 5'-Phosphoribosylglycinamide <=> Tetrahydrofolate + 5'-Phosphoribosyl-N-formylglycinamide (R04325, EC 2.1.2.2). Catalysed by phosphoribosylamine--glycine ligase / phosphoribosylglycinamide formyltransferase / phosphoribosylformylglycinamidine cyclo-ligase: GART, 104553807.
4. 5'-Phosphoribosyl-N-formylglycinamide <=> 2-(Formamido)-N1-(5'-phosphoribosyl)acetamidine. Reaction R04463. No gene is listed for this step.
5. 2-(Formamido)-N1-(5'-phosphoribosyl)acetamidine <=> Aminoimidazole ribotide. ATP + 2-(Formamido)-N1-(5'-phosphoribosyl)acetamidine <=> ADP + Orthophosphate + Aminoimidazole ribotide (R04208, EC 6.3.3.1). Catalysed by phosphoribosylamine--glycine ligase / phosphoribosylglycinamide formyltransferase / phosphoribosylformylglycinamidine cyclo-ligase: GART, 104553807.
6. Aminoimidazole ribotide <=> 5-Carboxyamino-1-(5-phospho-D-ribosyl)imidazole. Reaction R07404. No gene is listed for this step.
7. 5-Carboxyamino-1-(5-phospho-D-ribosyl)imidazole <=> 1-(5-Phospho-D-ribosyl)-5-amino-4-imidazolecarboxylate. Reaction R07405. No gene is listed for this step.
Alternative to steps 6-7: Aminoimidazole ribotide <=> 1-(5-Phospho-D-ribosyl)-5-amino-4-imidazolecarboxylate. 1-(5-Phospho-D-ribosyl)-5-amino-4-imidazolecarboxylate <=> Aminoimidazole ribotide + CO2 (R04209, EC 4.1.1.21). Catalysed by phosphoribosylaminoimidazole carboxylase / phosphoribosylaminoimidazole-succinocarboxamide synthase: PAICS (104556851), PAICS (104561187).
8. 1-(5-Phospho-D-ribosyl)-5-amino-4-imidazolecarboxylate <=> 1-(5'-Phosphoribosyl)-5-amino-4-(N-succinocarboxamide)-imidazole. ATP + 1-(5-Phospho-D-ribosyl)-5-amino-4-imidazolecarboxylate + L-Aspartate <=> ADP + Orthophosphate + 1-(5'-Phosphoribosyl)-5-amino-4-(N-succinocarboxamide)-imidazole (R04591, EC 6.3.2.6). Catalysed by phosphoribosylaminoimidazole carboxylase / phosphoribosylaminoimidazole-succinocarboxamide synthase: PAICS.
9. 1-(5'-Phosphoribosyl)-5-amino-4-(N-succinocarboxamide)-imidazole <=> 1-(5'-Phosphoribosyl)-5-amino-4-imidazolecarboxamide. 1-(5'-Phosphoribosyl)-5-amino-4-(N-succinocarboxamide)-imidazole <=> Fumarate + 1-(5'-Phosphoribosyl)-5-amino-4-imidazolecarboxamide (R04559, EC 4.3.2.2). Catalysed by adenylosuccinate lyase: ADSL.
10. 1-(5'-Phosphoribosyl)-5-amino-4-imidazolecarboxamide <=> 1-(5'-Phosphoribosyl)-5-formamido-4-imidazolecarboxamide. 10-Formyltetrahydrofolate + 1-(5'-Phosphoribosyl)-5-amino-4-imidazolecarboxamide <=> Tetrahydrofolate + 1-(5'-Phosphoribosyl)-5-formamido-4-imidazolecarboxamide (R04560, EC 2.1.2.3). Catalysed by phosphoribosylaminoimidazolecarboxamide formyltransferase / IMP cyclohydrolase: ATIC (104563506).
11. 1-(5'-Phosphoribosyl)-5-formamido-4-imidazolecarboxamide <=> IMP. IMP + H2O <=> 1-(5'-Phosphoribosyl)-5-formamido-4-imidazolecarboxamide (R01127, EC 3.5.4.10). Catalysed by phosphoribosylaminoimidazolecarboxamide formyltransferase / IMP cyclohydrolase: ATIC.

## GPI-anchor biosynthesis, core oligosaccharide (module M00065, partly present)
1. 1-Phosphatidyl-D-myo-inositol <=> (GlcNAc)1 (Ino-P)1. UDP-N-acetyl-D-glucosamine + 1-Phosphatidyl-D-myo-inositol <=> UDP + G00143 (R05916, EC 2.4.1.198). Catalysed by phosphatidylinositol N-acetylglucosaminyltransferase subunit A: PIGA (104559712); phosphatidylinositol N-acetylglucosaminyltransferase subunit H: PIGH (104554447); phosphatidylinositol N-acetylglucosaminyltransferase subunit Q: PIGQ (104550321); phosphatidylinositol N-acetylglucosaminyltransferase subunit P: PIGP (104552774); dolichol phosphate-mannose biosynthesis regulatory protein: DPM2 (104563709); phosphatidylinositol N-acetylglucosaminyltransferase subunit Y: PIGY (104561528).
2. (GlcNAc)1 (Ino-P)1 <=> (GlcN)1 (Ino-P)1. G00143 + H2O <=> G00144 + Acetate (R05917, EC 3.5.1.89). Catalysed by N-acetylglucosaminylphosphatidylinositol deacetylase: PIGL (104560195).
3. (GlcN)1 (Ino-P)1 <=> (GlcN)1 (Ino(acyl)-P)1. G00144 + Palmitoyl-CoA <=> G00145 + CoA (R05918, EC 2.3.-.-). Catalysed by glucosaminylphosphatidylinositol acyltransferase: PIGW (104549108).
4. (GlcN)1 (Ino(acyl)-P)1 <=> (GlcN)1 (Ino(acyl)-P)1 (Man)1. Dolichyl phosphate D-mannose + G00145 <=> Dolichyl phosphate + G00146 (R05919, EC 2.4.1.-). Catalysed by GPI mannosyltransferase 1 subunit M: PIGM (104559273); GPI mannosyltransferase 1 subunit X: PIGX (104551100).
5. (GlcN)1 (Ino(acyl)-P)1 (Man)1 <=> (GlcN)1 (Ino(acyl)-P)1 (Man)2. G00146 + Dolichyl phosphate D-mannose <=> G13128 + Dolichyl phosphate (R12350, EC 2.4.1.-). Catalysed by GPI mannosyltransferase 2: PIGV (104554983).
6. (GlcN)1 (Ino(acyl)-P)1 (Man)2 <=> (GlcN)1 (Ino(acyl)-P)1 (Man)2 (EtN)1 (P)1. G13128 + Phosphatidylethanolamine <=> G00148 + 1,2-Diacyl-sn-glycerol (R12351, EC 2.7.-.-). Catalysed by GPI ethanolamine phosphate transferase 1: PIGN (104561925).
7. (GlcN)1 (Ino(acyl)-P)1 (Man)2 (EtN)1 (P)1 <=> (GlcN)1 (Ino(acyl)-P)1 (Man)3 (EtN)1 (P)1. Dolichyl phosphate D-mannose + G00148 <=> Dolichyl phosphate + G00149 (R05922, EC 2.4.1.-). Catalysed by GPI mannosyltransferase 3: PIGB (104556633).
8. (GlcN)1 (Ino(acyl)-P)1 (Man)3 (EtN)1 (P)1 <=> (GlcN)1 (Ino(acyl)-P)1 (Man)3 (EtN)2 (P)2. Phosphatidylethanolamine + G00149 <=> 1,2-Diacyl-sn-glycerol + G13044 (R08107, EC 2.7.-.-). Catalysed by GPI ethanolamine phosphate transferase 2/3 subunit F: PIGF (104550862); GPI ethanolamine phosphate transferase 3 subunit O: PIGO (104552689).
9. (GlcN)1 (Ino(acyl)-P)1 (Man)3 (EtN)2 (P)2 <=> (GlcN)1 (Ino(acyl)-P)1 (Man)3 (EtN)3 (P)3. Phosphatidylethanolamine + G13044 <=> 1,2-Diacyl-sn-glycerol + G13152 (R12702, EC 2.7.-.-). Catalysed by GPI ethanolamine phosphate transferase 2/3 subunit F: PIGF; ethanolamine phosphate transferase 2 subunit G: PIGG (104550506).

## O-glycan biosynthesis, mannose type (core M3) (module M00872, partly present)
1. Dolichyl phosphate D-mannose + [Protein]-L-serine <=> (Man)1 (Ser/Thr)1. Dolichyl phosphate D-mannose + [Protein]-L-serine <=> Dolichyl phosphate + G13027 (R07620, EC 2.4.1.109). Catalysed by dolichyl-phosphate-mannose-protein mannosyltransferase: POMT1 (104553338).
2. (Man)1 (Ser/Thr)1 <=> (GlcNAc)1 (Man)1 (Ser/Thr)1. UDP-N-acetyl-D-glucosamine + G13027 <=> UDP + G13087 (R11407, EC 2.4.1.312). Catalysed by protein O-mannose beta-1,4-N-acetylglucosaminyltransferase: POMGNT2 (104556201).
3. (GlcNAc)1 (Man)1 (Ser/Thr)1 <=> O-mannose core M3. G13087 + UDP-N-acetyl-D-galactosamine <=> O-mannose core M3 + UDP (R12292, EC 2.4.1.313). Catalysed by beta-1,3-N-acetylgalactosaminyltransferase 2: B3GALNT2 (104556915).
4. O-mannose core M3 <=> Phospho-core M3. O-mannose core M3 + ATP <=> Phospho-core M3 + ADP (R12293, EC 2.7.1.183). Catalysed by glycoprotein-mannosyl O6-kinase: POMK (104549119).
5. New starting compound: CTP + D-Ribitol 5-phosphate <=> CDP-ribitol. Reaction R02921. No gene is listed for this step.
6. CDP-ribitol + Phospho-core M3 <=> (GalNAc)1 (GlcNAc)1 (Man)1 (Rib-ol)1 (P)2 (Ser/Thr)1. Phospho-core M3 + CDP-ribitol <=> G13093 + CMP (R12294, EC 2.7.8.-). Catalysed by fukutin: FKTN (104559206).
7. (GalNAc)1 (GlcNAc)1 (Man)1 (Rib-ol)1 (P)2 (Ser/Thr)1 <=> (GalNAc)1 (GlcNAc)1 (Man)1 (Rib-ol)2 (P)3 (Ser/Thr)1. G13093 + CDP-ribitol <=> G13094 + CMP (R12295, EC 2.7.8.-). Catalysed by fukutin-related protein: FKRP (104552635).
8. (GalNAc)1 (GlcNAc)1 (Man)1 (Rib-ol)2 (P)3 (Ser/Thr)1 <=> (GalNAc)1 (GlcNAc)1 (Man)1 (Rib-ol)2 (Xyl)1 (P)3 (Ser/Thr)1. UDP-D-xylose + G13094 <=> UDP + G13095 (R12244, EC 2.4.2.61). Catalysed by alpha-dystroglycan beta1,4-xylosyltransferase: RXYLT1 (104553898).
9. (GalNAc)1 (GlcNAc)1 (Man)1 (Rib-ol)2 (Xyl)1 (P)3 (Ser/Thr)1 <=> (GalNAc)1 (GlcA)1 (GlcNAc)1 (Man)1 (Rib-ol)2 (Xyl)1 (P)3 (Ser/Thr)1. Reaction R12296. No gene is listed for this step.
10. (GalNAc)1 (GlcA)1 (GlcNAc)1 (Man)1 (Rib-ol)2 (Xyl)1 (P)3 (Ser/Thr)1 <=> (GalNAc)1 (GlcA)1 (GlcNAc)1 (Man)1 (Rib-ol)2 (Xyl)2 (P)3 (Ser/Thr)1. G13096 + UDP-D-xylose <=> G13097 + UDP (R12297, EC 2.4.2.-). Catalysed by glycosyltransferase-like protein LARGE: LARGE1 (104554105).
11. (GalNAc)1 (GlcA)1 (GlcNAc)1 (Man)1 (Rib-ol)2 (Xyl)2 (P)3 (Ser/Thr)1 <=> (GalNAc)1 (GlcA)2 (GlcNAc)1 (Man)1 (Rib-ol)2 (Xyl)2 (P)3 (Ser/Thr)1. G13097 + UDP-D-glucuronate <=> G13098 + UDP (R12298, EC 2.4.1.-). Catalysed by glycosyltransferase-like protein LARGE: LARGE1.

## Deoxyribonucleotide biosynthesis, ADP/GDP/CDP/UDP => dATP/dGTP/dCTP/dUTP (module M00053, partly present)
1. ADP <=> dADP. dADP + Thioredoxin disulfide + H2O <=> Thioredoxin + ADP (R02017, EC 1.17.4.1). Catalysed by ribonucleoside-diphosphate reductase subunit M2: RRM2 (104550670), RRM2B (104555269).
2. dADP <=> dATP. ATP + dADP <=> ADP + dATP (R01137, EC 2.7.4.6). Catalysed by nucleoside-diphosphate kinase: 104549886, 104550133, NME7, 104551645, NME6.
3. New starting compound: GDP <=> dGDP. dGDP + Thioredoxin disulfide + H2O <=> GDP + Thioredoxin (R02019, EC 1.17.4.1). Catalysed by ribonucleoside-diphosphate reductase subunit M2: RRM2, RRM2B.
4. dGDP <=> dGTP. ATP + dGDP <=> ADP + dGTP (R01857, EC 2.7.4.6). Catalysed by nucleoside-diphosphate kinase: 104549886, 104550133, NME7, 104551645, NME6.
5. New starting compound: CDP <=> dCDP. dCDP + Thioredoxin disulfide + H2O <=> Thioredoxin + CDP (R02024, EC 1.17.4.1). Catalysed by ribonucleoside-diphosphate reductase subunit M2: RRM2, RRM2B.
6. dCDP <=> dCTP. ATP + dCDP <=> ADP + dCTP (R02326, EC 2.7.4.6). Catalysed by nucleoside-diphosphate kinase: 104549886, 104550133, NME7, 104551645, NME6.
7. New starting compound: UDP <=> dUDP. dUDP + Thioredoxin disulfide + H2O <=> Thioredoxin + UDP (R02018, EC 1.17.4.1). Catalysed by ribonucleoside-diphosphate reductase subunit M2: RRM2, RRM2B.
8. dUDP <=> dUTP. ATP + dUDP <=> ADP + dUTP (R02331, EC 2.7.4.6). Catalysed by nucleoside-diphosphate kinase: 104549886, 104550133, NME7, 104551645, NME6.

## Methionine salvage pathway (module M00034, partly present)
1. L-Methionine <=> S-Adenosyl-L-methionine. Reaction R00177 (104551248, MAT2B, MAT1A), as in step 1 of module M00035.
2. S-Adenosyl-L-methionine <=> S-Adenosylmethioninamine. S-Adenosyl-L-methionine + H+ <=> S-Adenosylmethioninamine + CO2 (R00178, EC 4.1.1.50). Catalysed by S-adenosylmethionine decarboxylase: AMD1 (104560022).
3. S-Adenosylmethioninamine <=> 5'-Methylthioadenosine. S-Adenosylmethioninamine + Putrescine <=> 5'-Methylthioadenosine + Spermidine (R01920, EC 2.5.1.16). Catalysed by spermidine synthase: SRM (104551112).
4. 5'-Methylthioadenosine <=> 5-Methylthio-D-ribose. Reaction R01401. No gene is listed for this step.
5. 5-Methylthio-D-ribose <=> S-Methyl-5-thio-D-ribose 1-phosphate. Reaction R04143. No gene is listed for this step.
Alternative to steps 4-5: 5'-Methylthioadenosine <=> S-Methyl-5-thio-D-ribose 1-phosphate. 5'-Methylthioadenosine + Orthophosphate <=> Adenine + S-Methyl-5-thio-D-ribose 1-phosphate (R01402, EC 2.4.2.28). Catalysed by 5'-methylthioadenosine phosphorylase: MTAP (104550751); purine-nucleoside/S-methyl-5'-thioadenosine phosphorylase / adenosine deaminase: LACC1.
6. S-Methyl-5-thio-D-ribose 1-phosphate <=> S-Methyl-5-thio-D-ribulose 1-phosphate. Reaction R04420. No gene is listed for this step.
7. S-Methyl-5-thio-D-ribulose 1-phosphate <=> 2,3-Diketo-5-methylthiopentyl-1-phosphate. S-Methyl-5-thio-D-ribulose 1-phosphate <=> 2,3-Diketo-5-methylthiopentyl-1-phosphate + H2O (R07392, EC 4.2.1.109). Catalysed by methylthioribulose-1-phosphate dehydratase: APIP (104555844).
8. 2,3-Diketo-5-methylthiopentyl-1-phosphate <=> 2-Hydroxy-3-keto-5-methylthiopentenyl-1-phosphate. Reaction R07393. No gene is listed for this step.
9. 2-Hydroxy-3-keto-5-methylthiopentenyl-1-phosphate <=> 1,2-Dihydroxy-5-(methylthio)pent-1-en-3-one. Reaction R07394. No gene is listed for this step.
Alternative to steps 8-9: 2,3-Diketo-5-methylthiopentyl-1-phosphate <=> 1,2-Dihydroxy-5-(methylthio)pent-1-en-3-one. 2,3-Diketo-5-methylthiopentyl-1-phosphate + H2O <=> 1,2-Dihydroxy-5-(methylthio)pent-1-en-3-one + Orthophosphate (R07395, EC 3.1.3.77). Catalysed by enolase-phosphatase E1: ENOPH1 (104551506).
10. 1,2-Dihydroxy-5-(methylthio)pent-1-en-3-one <=> 4-Methylthio-2-oxobutanoic acid. 1,2-Dihydroxy-5-(methylthio)pent-1-en-3-one + Oxygen <=> 4-Methylthio-2-oxobutanoic acid + Formate (R07364, EC 1.13.11.54). Catalysed by 1,2-dihydroxy-3-keto-5-methylthiopentene dioxygenase: ADI1 (104551604).
11. 4-Methylthio-2-oxobutanoic acid <=> L-Methionine. 4-Methylthio-2-oxobutanoic acid + L-Glutamate <=> L-Methionine + 2-Oxoglutarate (R07396, EC 2.6.1.5). Catalysed by tyrosine aminotransferase: TAT.

## Leucine degradation, leucine => acetoacetate + acetyl-CoA (module M00036, partly present)
1. L-Leucine <=> 4-Methyl-2-oxopentanoate. L-Leucine + 2-Oxoglutarate <=> 4-Methyl-2-oxopentanoate + L-Glutamate (R01090, EC 2.6.1.42). Catalysed by branched-chain amino acid aminotransferase: BCAT1 (104561034).
2. 4-Methyl-2-oxopentanoate + Enzyme N6-(lipoyl)lysine => [Dihydrolipoyllysine-residue (2-methylpropanoyl)transferase] S-(3-methylbutanoyl)dihydrolipoyllysine. 4-Methyl-2-oxopentanoate + Thiamin diphosphate <=> 3-Methyl-1-hydroxybutyl-ThPP + CO2 (R07601, EC 1.2.4.4). Catalysed by 2-oxoisovalerate dehydrogenase E1 component subunit beta: BCKDHB (104549209). Then: 3-Methyl-1-hydroxybutyl-ThPP + Enzyme N6-(lipoyl)lysine <=> [Dihydrolipoyllysine-residue (2-methylpropanoyl)transferase] S-(3-methylbutanoyl)dihydrolipoyllysine + Thiamin diphosphate (R07602, EC 1.2.4.4). Catalysed by 2-oxoisovalerate dehydrogenase E1 component subunit beta: BCKDHB.
3. [Dihydrolipoyllysine-residue (2-methylpropanoyl)transferase] S-(3-methylbutanoyl)dihydrolipoyllysine <=> 3-Methylbutanoyl-CoA + Enzyme N6-(dihydrolipoyl)lysine. 3-Methylbutanoyl-CoA + Enzyme N6-(dihydrolipoyl)lysine <=> CoA + [Dihydrolipoyllysine-residue (2-methylpropanoyl)transferase] S-(3-methylbutanoyl)dihydrolipoyllysine (R04097, EC 2.3.1.168). Catalysed by 2-oxoisovalerate dehydrogenase E2 component (dihydrolipoyl transacylase): DBT (104550262).
4. Enzyme N6-(dihydrolipoyl)lysine <=> Enzyme N6-(lipoyl)lysine. Reaction R07618 (DLD), as in step 3 of module M00011.
5. From the product of step 3: 3-Methylbutanoyl-CoA <=> 3-Methylcrotonyl-CoA. 3-Methylbutanoyl-CoA + FAD <=> 3-Methylcrotonyl-CoA + FADH2 (R04095, EC 1.3.8.4, 1.3.8.7). Catalysed by acyl-CoA dehydrogenase: 104562455; isovaleryl-CoA dehydrogenase: IVD (104563458).
6. 3-Methylcrotonyl-CoA <=> 3-Methylglutaconyl-CoA. ATP + 3-Methylcrotonyl-CoA + HCO3- <=> ADP + Orthophosphate + 3-Methylglutaconyl-CoA (R04138, EC 6.4.1.4). Catalysed by 3-methylcrotonyl-CoA carboxylase alpha subunit: MCCC1 (104550110); 3-methylcrotonyl-CoA carboxylase beta subunit: MCCC2 (104558540).
7. 3-Methylglutaconyl-CoA <=> (S)-3-Hydroxy-3-methylglutaryl-CoA. Reaction R02085. No gene is listed for this step.
8. (S)-3-Hydroxy-3-methylglutaryl-CoA <=> Acetoacetate. (S)-3-Hydroxy-3-methylglutaryl-CoA <=> Acetyl-CoA + Acetoacetate (R01360, EC 4.1.3.4). Catalysed by hydroxymethylglutaryl-CoA lyase: HMGCL (104549789).

## Ascorbate biosynthesis, animals, glucose-1P => ascorbate (module M00129, partly present)
1. D-Glucose 1-phosphate <=> UDP-glucose. Reaction R00289 (UGP2), as in step 3 of module M00549.
2. UDP-glucose <=> UDP-glucuronate. Reaction R00286 (UGDH), as in step 1 of module M00014.
3. UDP-glucuronate <=> beta-D-Glucuronoside. Reaction R01383 (104557476, 104561537, 104561538, 104561540), as in step 2 of module M00014.
4. beta-D-Glucuronoside <=> D-Glucuronate. Reaction R01478 (KL), as in step 3 of module M00014.
5. D-Glucuronate <=> L-Gulonate. Reaction R01481 (AKR1A1), as in step 4 of module M00014.
6. L-Gulonate <=> L-Gulono-1,4-lactone. L-Gulono-1,4-lactone + H2O <=> L-Gulonate (R02933, EC 3.1.1.17). Catalysed by gluconolactonase: RGN (104550640), 104551565.
7. L-Gulono-1,4-lactone => Ascorbate. L-Gulono-1,4-lactone + Oxygen <=> L-xylo-Hexulonolactone + Hydrogen peroxide (R03184, EC 1.1.3.8). Catalysed by L-gulonolactone oxidase: 104562417. Then: Ascorbate <=> L-xylo-Hexulonolactone (R00647). Non-enzymatic. Alternatively: L-Gulono-1,4-lactone + Oxygen <=> Ascorbate + Hydrogen peroxide (R10053, EC 1.1.3.8). Catalysed by L-gulonolactone oxidase: 104562417.

## Lysine degradation, lysine => saccharopine => acetoacetyl-CoA (module M00032, partly present)
1. L-Lysine <=> N6-(L-1,3-Dicarboxypropyl)-L-lysine. Reaction R00716. No gene is listed for this step.
2. N6-(L-1,3-Dicarboxypropyl)-L-lysine <=> L-2-Aminoadipate 6-semialdehyde. Reaction R02313. No gene is listed for this step.
3. L-2-Aminoadipate 6-semialdehyde <=> L-2-Aminoadipate. L-2-Aminoadipate 6-semialdehyde + NAD+ + H2O <=> L-2-Aminoadipate + NADH + H+ (R03102, EC 1.2.1.31). Catalysed by aldehyde dehydrogenase family 7 member A1: ALDH7A1. Alternatively: L-2-Aminoadipate 6-semialdehyde + NADP+ + H2O <=> L-2-Aminoadipate + NADPH + H+ (R03103, EC 1.2.1.31). Catalysed by aldehyde dehydrogenase family 7 member A1: ALDH7A1.
4. L-2-Aminoadipate <=> 2-Oxoadipate. L-2-Aminoadipate + 2-Oxoglutarate <=> 2-Oxoadipate + L-Glutamate (R01939, EC 2.6.1.39). Catalysed by kynurenine/2-aminoadipate aminotransferase: AADAT (104555407).
5. 2-Oxoadipate + Enzyme N6-(lipoyl)lysine => [Dihydrolipoyllysine-residue succinyltransferase] S-glutaryldihydrolipoyllysine. 2-Oxoadipate + Enzyme N6-(lipoyl)lysine <=> [Dihydrolipoyllysine-residue succinyltransferase] S-glutaryldihydrolipoyllysine + CO2 (R01940, EC 1.2.4.-). Catalysed by 2-oxoadipate dehydrogenase E1 component: DHTKD1 (104549268). Alternatively: 2-Oxoadipate + Thiamin diphosphate <=> 4-Carboxy-1-hydroxybutyryl-ThPP + CO2 (R13166, EC 1.2.4.-). Catalysed by 2-oxoadipate dehydrogenase E1 component: DHTKD1. Then: 4-Carboxy-1-hydroxybutyryl-ThPP + Enzyme N6-(lipoyl)lysine <=> [Dihydrolipoyllysine-residue succinyltransferase] S-glutaryldihydrolipoyllysine + Thiamin diphosphate (R13167, EC 1.2.4.-). Catalysed by 2-oxoadipate dehydrogenase E1 component: DHTKD1.
6. [Dihydrolipoyllysine-residue succinyltransferase] S-glutaryldihydrolipoyllysine => Glutaryl-CoA. Glutaryl-CoA + Enzyme N6-(dihydrolipoyl)lysine <=> CoA + [Dihydrolipoyllysine-residue succinyltransferase] S-glutaryldihydrolipoyllysine (R02571, EC 2.3.1.61). Catalysed by 2-oxoglutarate dehydrogenase E2 component (dihydrolipoamide succinyltransferase): DLST.
Alternative to steps 5-6: 2-Oxoadipate <=> Glutaryl-CoA. 2-Oxoadipate + CoA + NAD+ <=> Glutaryl-CoA + CO2 + NADH + H+ (R01933, EC 1.2.1.-). Catalysed by dihydrolipoyl dehydrogenase: DLD; 2-oxoglutarate dehydrogenase E2 component (dihydrolipoamide succinyltransferase): DLST; 2-oxoadipate dehydrogenase E1 component: DHTKD1.
7. New starting compound: Enzyme N6-(dihydrolipoyl)lysine <=> Enzyme N6-(lipoyl)lysine. Reaction R07618 (DLD), as in step 3 of module M00011.
8. From the product of step 6: Glutaryl-CoA <=> Crotonoyl-CoA. Reaction R02488. No gene is listed for this step.
9. Crotonoyl-CoA <=> (S)-3-Hydroxybutanoyl-CoA. Reaction R03026 (ECHS1, EHHADH, HADHA), as in step 26 of module M00087.
10. (S)-3-Hydroxybutanoyl-CoA <=> Acetoacetyl-CoA. Reaction R01975 (HADH, EHHADH), as in step 27 of module M00087.

## NAD biosynthesis, tryptophan => quinolinate => NAD (module M00912, partly present)
1. L-Tryptophan <=> L-Formylkynurenine. Reaction R00678 (TDO2, 104561280), as in step 1 of module M00038.
2. L-Formylkynurenine <=> L-Kynurenine. Reaction R01959 (AFMID), as in step 2 of module M00038.
3. L-Kynurenine <=> 3-Hydroxy-L-kynurenine. Reaction R01960 (KMO), as in step 3 of module M00038.
4. 3-Hydroxy-L-kynurenine <=> 3-Hydroxyanthranilate. Reaction R02668 (KYNU), as in step 4 of module M00038.
5. 3-Hydroxyanthranilate <=> 2-Amino-3-carboxymuconate semialdehyde. Reaction R02665 (HAAO), as in step 5 of module M00038.
6. 2-Amino-3-carboxymuconate semialdehyde <=> Quinolinate. Quinolinate + H2O <=> 2-Amino-3-carboxymuconate semialdehyde (R04293). Non-enzymatic.
7. Quinolinate <=> Nicotinate D-ribonucleotide. Reaction R03348. No gene is listed for this step.
8. Nicotinate D-ribonucleotide <=> Deamino-NAD+. ATP + Nicotinate D-ribonucleotide <=> Diphosphate + Deamino-NAD+ (R03005, EC 2.7.7.1, 2.7.7.18). Catalysed by nicotinamide mononucleotide adenylyltransferase: NMNAT1 (104550698), NMNAT2 (104554494), NMNAT3 (104561867).
9. Deamino-NAD+ <=> NAD+. ATP + Deamino-NAD+ + L-Glutamine + H2O <=> AMP + Diphosphate + NAD+ + L-Glutamate (R00257, EC 6.3.5.1). Catalysed by NAD+ synthase (glutamine-hydrolysing): NADSYN1 (104562235).
